Mada85 (Talon-Jost/SynCom): indole-3-acetate biosynthesis II
Organism: an organism or community that the file does not name
9 reactions and 2 genes.

1. Acetamide amidohydrolase (rxn00231_c0), EC 3.5.1.4
   H2O + Acetamide → NH3 + Acetate  (cytosol)
   Genes: gnl_DSMZ_unitig_0_quiver_consensus_3163443_3162100

2. L-Tryptophan:2-oxoglutarate aminotransferase (rxn00483_c0), EC 2.6.1.1, 2.6.1.57, 2.6.1.27
   2-Oxoglutarate + L-Tryptophan ⇌ L-Glutamate + Indolepyruvate  (cytosol)
   Genes: gnl_DSMZ_unitig_0_quiver_consensus_539449_538238

3. 5-Hydroxy-L-tryptophan:2-oxoglutarate aminotransferase (rxn01947_c0), EC 2.6.1.1, 2.6.1.57, 2.6.1.27
   2-Oxoglutarate + 5-Hydroxy-L-tryptophan ⇌ L-Glutamate + 5-Hydroxyindolepyruvate  (cytosol)
   Genes: gnl_DSMZ_unitig_0_quiver_consensus_539449_538238

4. 2-phenylacetamide amidohydrolase (rxn01843_c0), EC 3.5.1.4
   H2O + H+ + 2-Phenylacetamide → NH3 + PACT  (cytosol)
   Genes: gnl_DSMZ_unitig_0_quiver_consensus_3163443_3162100

5. Indole-3-acetamide amidohydrolase (rxn02222_c0), EC 3.5.1.4
   H2O + Indole-3-acetamide → NH3 + Indoleacetate  (cytosol)
   Genes: gnl_DSMZ_unitig_0_quiver_consensus_3163443_3162100

6. 4-Guanidinobutanamide amidohydrolase (rxn02275_c0), EC 3.5.1.4
   H2O + 4-Guanidinobutanamide → NH3 + 4-Guanidinobutanoate  (cytosol)
   Genes: gnl_DSMZ_unitig_0_quiver_consensus_3163443_3162100

7. AMID5 (rxn03839_c0), EC 3.5.1.4
   H2O + Acrylamide → NH3 + Acrylate  (cytosol)
   Genes: gnl_DSMZ_unitig_0_quiver_consensus_3163443_3162100

8. Acylamide aminohydrolase (rxn03869_c0), EC 3.5.1.4
   H2O + Benzamide → NH3 + Benzoate  (cytosol)
   Genes: gnl_DSMZ_unitig_0_quiver_consensus_3163443_3162100

9. Monocarboxylic acid amide amidohydrolase (rxn06522_c0), EC 3.5.1.4
   H2O + Monocarboxylic acid amide → NH3 + Carboxylic acid  (cytosol)
   Genes: gnl_DSMZ_unitig_0_quiver_consensus_3163443_3162100